KBase model GCF_001583415.1: D-Glutamine and D-glutamate metabolism
Organism: Mycolicibacterium phlei
3 reactions and 3 genes.
The model file names no subsystems; reactions are grouped by the subsystem or pathway that their identifiers have in BiGG, VMH, KEGG or MetaCyc, so a group may be only a fragment of its pathway.

1. UDP-N-acetylmuramate:L-alanine ligase (ADP-forming) (rxn02286_c0), EC 6.3.2.8
   ATP + L-Alanine + UDP-MurNAc → ADP + Phosphate + H+ + UDP-N-acetylmuramoyl-L-alanine  (cytosol)
   Genes: MPHLCCUG_RS16125

2. UDP-N-acetylmuramoyl-L-alanine:D-glutamate ligase(ADP-forming) (rxn02008_c0), EC 6.3.2.9
   ATP + D-Glutamate + UDP-N-acetylmuramoyl-L-alanine → ADP + Phosphate + H+ + UDP-N-acetylmuramoyl-L-alanyl-D-glutamate  (cytosol)
   Genes: MPHLCCUG_RS16140

3. glutamate racemase (rxn00193_c0), EC 5.1.1.3
   L-Glutamate ⇌ D-Glutamate  (cytosol)
   Genes: MPHLCCUG_RS18985